One subsystem of Antarctobacter_heliothermus (AuReMe/HoloInteract), a genome-scale metabolic model of Antarctobacter heliothermus: 5 reactions and 7 genes.
The model file names no subsystems; reactions are grouped by the subsystem or pathway that their identifiers have in BiGG, VMH, KEGG or MetaCyc, so a group may be only a fragment of its pathway.

1. N-acetylmuramic acid L-alanine amidase
   GlcNAc-1,6-anhMurNAc-L-Ala-γ-D-Glu-DAP-D-Ala + H2O <-> N-acetyl-β-D-glucosamine-1,6-anhydro-N-acetyl-β-D-muramate + L-alanyl-γ-D-glutamyl-meso-2,6-diaminopimeloyl-D-alanine  (cytosol)
   Genes: (BSI__Pflu_U_BE1__k141_43381_1) or (BSI__Pflu_U_BE1__k141_145671_16) or (BSI__Pflu_U_BE1__k141_26230_72)

2. RXN0-5226
   N-acetyl-β-D-glucosamine-1,6-anhydro-N-acetyl-β-D-muramate + H2O -> N-acetyl-β-D-glucosamine + 1,6-anhydro-N-acetyl-β-muramate  (cytosol)
   Genes: BSI__Pflu_U_BE1__k141_63338_9

3. ATP:1,6-anhydro-N-acetyl-beta-muramate 6-phosphotransferase
   1,6-anhydro-N-acetyl-β-muramate + ATP + H2O <-> H+ + N-acetyl-D-muramate 6-phosphate + ADP  (cytosol)
   Genes: BSI__Pflu_U_BE1__k141_133305_5

4. RXN-18660
   N-acetyl-D-muramate + ATP -> N-acetyl-α-D-muramate 1-phosphate + ADP + H+  (cytosol)
   Genes: BSI__Pflu_U_BE1__k141_121725_1

5. RXN-18661
   UDP + N-acetyl-α-D-muramate 1-phosphate + H+ <-> UDP-N-acetyl-α-D-muramate + phosphate  (cytosol)
   Genes: BSI__Pflu_U_BE1__k141_121725_2

Genes: BSI__Pflu_U_BE1__k141_133305_5, BSI__Pflu_U_BE1__k141_63338_9, BSI__Pflu_U_BE1__k141_43381_1, BSI__Pflu_U_BE1__k141_145671_16, BSI__Pflu_U_BE1__k141_26230_72, BSI__Pflu_U_BE1__k141_121725_1, BSI__Pflu_U_BE1__k141_121725_2

Subsystem: anhydromuropeptides recycling II